pyruvate decarboxylation to acetyl CoA in an organism or community that the file does not name
Subsystem of filtered-Reactions.tbl (DriesClose/Validation-PaRMMoSaHN), a genome-scale metabolic model of an organism or community that the file does not name. It holds 11 reactions and 9 genes.

reaction | equation | compartment | EC | gene rule | PMID
pyruvate:NAD+ 2-oxidoreductase (CoA-acetylating) | Pyruvate + NAD + CoA -> CO2 + NADH + Acetyl-CoA | cytosol | 1.8.1.4, 1.6.4.3 | (KDHFCO_00395 and KDHFCO_00400) or KDHFCO_00385 or KDHFCO_00390 or KDHFCO_12095 | -
acetyl-CoA:enzyme N6-(dihydrolipoyl)lysine S-acetyltransferase | Acetyl-CoA + Dihydrolipoamide <-> CoA + S-Acetyldihydrolipoamide | cytosol | 2.3.1.12 | KDHFCO_00390 | -
2-(alpha-Hydroxyethyl)thiamine diphosphate:lipoamide | 2-Hydroxyethyl-ThPP + Lipoamide <-> TPP + S-Acetyldihydrolipoamide | cytosol | 1.2.4.1 | KDHFCO_00395 and KDHFCO_00400 | -
pyruvate:thiamin diphosphate acetaldehydetransferase (decarboxylating) | H+ + Pyruvate + TPP -> CO2 + 2-Hydroxyethyl-ThPP | cytosol | 2.2.1.6, 4.1.3.18 | KDHFCO_00395 and (KDHFCO_00400 or KDHFCO_06685) and (KDHFCO_06690 or KDHFCO_06850 or KDHFCO_12040) | -
glycine synthase | NAD + Glycine + Tetrahydrofolate -> CO2 + NADH + NH3 + 5-10-Methylenetetrahydrofolate | cytosol | 1.8.1.4, 1.6.4.3 | KDHFCO_00385 or KDHFCO_12095 | -
Dihydrolipoamide:NAD+ oxidoreductase | NAD + Dihydrolipoamide <-> H+ + NADH + Lipoamide | cytosol | 1.8.1.4, 1.6.4.3 | KDHFCO_00385 or KDHFCO_12095 | -
pyruvate:[dihydrolipoyllysine-residue acetyltransferase]-lipoyllysine 2-oxidoreductase (decarboxylating, acceptor-acetylating) | H+ + Pyruvate + Lipoamide -> CO2 + S-Acetyldihydrolipoamide | cytosol | 1.2.4.1 | KDHFCO_00395 and KDHFCO_00400 | -
2-oxoadipate dehydrogenase complex | H+ + NAD + CoA + 2-Oxoadipate -> CO2 + NADH + Glutaryl-CoA | cytosol | 1.8.1.4, 1.6.4.3 | KDHFCO_00385 or KDHFCO_00390 or KDHFCO_12095 | -
dihydrolipoylprotein:NAD+ oxidoreductase | NAD + Dihydrolipolprotein <-> H+ + NADH + Lipoylprotein | cytosol | 1.8.1.4, 1.6.4.3 | KDHFCO_00385 or KDHFCO_12095 | -
2-Oxoglutarate dehydrogenase complex | NAD + 2-Oxoglutarate + CoA -> CO2 + NADH + Succinyl-CoA | cytosol | 1.8.1.4, 1.6.4.3 | KDHFCO_00385 or KDHFCO_00390 or KDHFCO_12095 | -
enzyme N6-(dihydrolipoyl)lysine:NAD+ oxidoreductase | NAD + Dihydrolipoamide-E <-> H+ + NADH + Enzyme N6-(lipoyl)lysine | cytosol | 1.8.1.4, 1.6.4.3 | KDHFCO_00385 or KDHFCO_12095 | -